Butanoate metabolism in Bacteroides uniformis ATCC 8492
Subsystem of EMBL GEMs Bacteroides uniformis ATCC 8492, a genome-scale metabolic model of Bacteroides uniformis ATCC 8492. It holds 3 reactions and 3 genes.
The model file names no subsystems; reactions are grouped by the subsystem or pathway that their identifiers have in BiGG, VMH, KEGG or MetaCyc, so a group may be only a fragment of its pathway.

1. Butyrate kinase (BUTKr), EC 2.7.2.7
   ATP + Butyrate (n-C4:0) -> ADP + Butanoyl phosphate  (cytosol)
   Genes: buk

2. Phosphate butyryltransferase (PBUTT), EC 2.3.1.19
   Butanoyl-CoA + Phosphate <-> Coenzyme A + Butanoyl phosphate  (cytosol)
   Genes: QWU49_RS03280

3. HCO3 equilibration reaction (HCO3E), EC 4.2.1.1
   CO2 + H2O <-> H+ + Bicarbonate  (cytosol)
   Genes: QWU49_RS07210 (can also be spontaneous)

Genes: buk, QWU49_RS07210, QWU49_RS03280